BIN_10_SEED_model (celawson87/reverseEcology): Pyruvate metabolism
Organism: an organism or community that the file does not name
4 reactions and 4 genes.
The model file names no subsystems; reactions are grouped by the subsystem or pathway that their identifiers have in BiGG, VMH, KEGG or MetaCyc, so a group may be only a fragment of its pathway.

reaction | equation | compartment | EC | gene rule | PMID
rxn01053_c0: (S)-lactaldehyde:NAD+ oxidoreductase | L-Lactaldehyde + H2O + NAD <-> 2 H+ + L-Lactate + NADH | cytosol_0 | 1.2.1.21 | kb|g.261665.CDS.526 and kb|g.261665.CDS.526 | -
rxn00145_c0: (S)-Lactate:ferricytochrome-c 2-oxidoreductase | L-Lactate + 2 Cytochrome c3+ <-> 2 H+ + Pyruvate + 2 Cytochrome c2+ | cytosol_0 | 1.1.2.3 | kb|g.261665.CDS.295 | -
rxn01274_c0: S-(2-Hydroxyacyl)glutathione hydrolase | H2O + (R)-S-Lactoylglutathione -> H+ + GSH + D-Lactate | cytosol_0 | 3.1.2.6 | kb|g.261665.CDS.1085 | -
rxn00251_c0: Orthophosphate:oxaloacetate carboxyl-lyase (phosphorylating) | 2 H+ + Oxaloacetate + Phosphate <-> H2O + CO2 + Phosphoenolpyruvate | cytosol_0 | 4.1.1.31 | kb|g.261665.CDS.552 | -